Organism: Fusobacterium gonidiaformans 3-1-5R
Category: Metabolite Pathway / Metabolic
Propagated by homology from SMP0002107

Description
ADP-L-glycero-β-D-manno-heptose is a precursor for the inner core lipopolysaccharide (LPS), which is the outer membrane of Gram-negative bacteria. LPS is consisted of lipid A, a core oligosaccharide, and an O-specific polysaccharide (O antigen). This biosynthesis pathway starts with catalyzation of D-sedoheptulose 7-phosphate that produced from pentose phosphate pathway to form D-glycero-D-manno-heptose 7-phosphate by lysophospholipid acyltransferase. D-glycero-D-manno-heptose 7-phosphate later undergoes catalyze to form D-glycero-β-D-manno-heptose 1,7-bisphosphate by fused heptose 7-phosphate kinase (also known as heptose 1-phosphate adenyltransferase) that powered by ATP. D-glycero-β-D-manno-heptose 1,7-bisphosphate will go through hydrolysis by D,D-heptose 1,7-bisphosphate phosphatase to form D-glycero-β-D-manno-heptose 1-phosphate and a phosphate. D-glycero-β-D-manno-heptose 1-phosphate will form ADP-D-Glycero-D-manno-heptose and diphosphate, and eventually ADP-D-Glycero-D-manno-heptose will be biotransformed to ADP-L-glycero-β-D-manno-heptose as the end product of this pathway by ADP-L-glycero-D-mannoheptose-6-epimerase.

Pathway: ADP-L-glycero-beta-D-manno-heptose Biosynthesis (SMP0487844)